molybdenum cofactor biosynthesis in an organism that the file does not name
Subsystem of Halo_GEM_v1.1 (Halo-GEM), a genome-scale metabolic model of an organism that the file does not name. It holds 4 reactions and 7 genes.

reaction | equation | compartment | EC | gene rule | PMID
RXN-8340: GTP 3',8'-cyclase | A(H2) + GTP + S-Adenosyl-L-methionine => an oxidized electron carrier + 5'-Deoxyadenosine + (8S)-3',8-cyclo-7,8-dihydroguanosine 5'-triphosphate + L-Methionine + H+ | cytosol | 4.1.99.22 | TD01GL003339 or TD01GL002101 | -
RXN-17809: cyclic pyranopterin monophosphate synthase | (8S)-3',8-cyclo-7,8-dihydroguanosine 5'-triphosphate => Diphosphate + cyclic pyranopterin phosphate | cytosol | 4.6.1.17 | TD01GL001672 | -
RXN-8342: molybdopterin synthase | H2O + cyclic pyranopterin phosphate + 2 Thiocarboxylated-MPT-synthases => Molybdopterin + 2 C-terminal Gly-Gly residue + 4 H+ | cytosol | 2.8.1.12 | TD01GL001673 | -
RXN-8348: molybdopterin molybdotransferase | Molybdate + Adenylated molybdopterin + H+ => AMP + H2O + MoO2-molybdopterin cofactor | cytosol | 2.10.1.1 | TD01GL002102 or TD01GL003325 or TD01GL003338 | -